One subsystem of Lactobacillus rhamnosus strain Lr044 (Tjmoutinho/Lactobacillus), a genome-scale metabolic model of Lacticaseibacillus rhamnosus: 20 reactions and 30 genes.
The model file names no subsystems; reactions are grouped by the subsystem or pathway that their identifiers have in BiGG, VMH, KEGG or MetaCyc, so a group may be only a fragment of its pathway.

1. ATP:L-aspartate 4-phosphotransferase, EC 2.7.2.4
   ATP + L-Aspartate <=> ADP + 4-Phospho-L-aspartate  (cytosol)
   Genes: 47715__SBML_DOTbSBML_DOT__peg_._2950 or 47715__SBML_DOTbSBML_DOT__peg_._3186 or 47715__SBML_DOTbSBML_DOT__peg_._3518

2. L-Aspartate-4-semialdehyde:NADP+ oxidoreductase (phosphorylating), EC 1.2.1.11
   NADPH + H+ + 4-Phospho-L-aspartate => NADP + Phosphate + L-Aspartate4-semialdehyde  (cytosol)
   Genes: 47715__SBML_DOTbSBML_DOT__peg_._2554 or 47715__SBML_DOTbSBML_DOT__peg_._2554

3. L-Homoserine:NAD+ oxidoreductase, EC 1.1.1.3
   NAD + L-Homoserine <=> NADH + H+ + L-Aspartate4-semialdehyde  (cytosol)
   Genes: (47715__SBML_DOTbSBML_DOT__peg_._1759 or 47715__SBML_DOTbSBML_DOT__peg_._3187) or (47715__SBML_DOTbSBML_DOT__peg_._1759 or 47715__SBML_DOTbSBML_DOT__peg_._3187)

4. L-Homoserine:NADP+ oxidoreductase, EC 1.1.1.3
   NADP + L-Homoserine <=> NADPH + H+ + L-Aspartate4-semialdehyde  (cytosol)
   Genes: (47715__SBML_DOTbSBML_DOT__peg_._1759 or 47715__SBML_DOTbSBML_DOT__peg_._3187) or (47715__SBML_DOTbSBML_DOT__peg_._1759 or 47715__SBML_DOTbSBML_DOT__peg_._3187)

5. ATP:(R)-glycerate 3-phosphotransferase, EC 2.7.1.31
   ATP + Glycerate <=> ADP + H+ + 3-Phosphoglycerate  (cytosol)
   Genes: 47715__SBML_DOTbSBML_DOT__peg_._1916

6. 3-Phospho-D-glycerate:NAD+ 2-oxidoreductase, EC 1.1.1.95
   NAD + 3-Phosphoglycerate <=> NADH + H+ + 3-Phosphonooxypyruvate  (cytosol)
   Genes: 47715__SBML_DOTbSBML_DOT__peg_._3113 or 47715__SBML_DOTbSBML_DOT__peg_._3328 or 47715__SBML_DOTbSBML_DOT__peg_._886

7. D-Glycerate:NADP+ 2-oxidoreductase, EC 1.1.1.79, 1.1.1.81
   NADP + Glycerate <=> NADPH + H+ + Hydroxypyruvate  (cytosol)
   Genes: (47715__SBML_DOTbSBML_DOT__peg_._1363 or 47715__SBML_DOTbSBML_DOT__peg_._755) or (47715__SBML_DOTbSBML_DOT__peg_._1363 or 47715__SBML_DOTbSBML_DOT__peg_._755)

8. D-Glycerate:NAD+ 2-oxidoreductase, EC 1.1.1.26, 1.1.1.29, 1.1.1.81
   NAD + Glycerate <=> NADH + H+ + Hydroxypyruvate  (cytosol)
   Genes: (47715__SBML_DOTbSBML_DOT__peg_._1363 or 47715__SBML_DOTbSBML_DOT__peg_._755) or (47715__SBML_DOTbSBML_DOT__peg_._1363 or 47715__SBML_DOTbSBML_DOT__peg_._755) or (47715__SBML_DOTbSBML_DOT__peg_._1363 or 47715__SBML_DOTbSBML_DOT__peg_._755)

9. ATP:L-homoserine O-phosphotransferase, EC 2.7.1.39
   ATP + L-Homoserine <=> ADP + H+ + O-Phospho-L-homoserine  (cytosol)
   Genes: 47715__SBML_DOTbSBML_DOT__peg_._1134 or 47715__SBML_DOTbSBML_DOT__peg_._219

10. O-phospho-L-homoserine phosphate-lyase (adding water;L-threonine-forming), EC 4.2.3.1, 4.2.99.2
   H2O + O-Phospho-L-homoserine => Phosphate + L-Threonine  (cytosol)
   Genes: 47715__SBML_DOTbSBML_DOT__peg_._1760

11. rxn12191, EC 1.1.1.-, 1.1.1.1
   NADP + Choline <=> NADPH + H+ + Betaine aldehyde  (cytosol)
   Genes: 47715__SBML_DOTbSBML_DOT__peg_._1962 or 47715__SBML_DOTbSBML_DOT__peg_._2025 or 47715__SBML_DOTbSBML_DOT__peg_._2690

12. choline dehydrogenase, EC 1.1.1.1
   NAD + Choline <=> NADH + H+ + Betaine aldehyde  (cytosol)
   Genes: 47715__SBML_DOTbSBML_DOT__peg_._1962 or 47715__SBML_DOTbSBML_DOT__peg_._2025 or 47715__SBML_DOTbSBML_DOT__peg_._2690

13. L-cystathionine cysteine-lyase (deaminating; 2-oxobutanoate-forming), EC 4.4.1.1
   H2O + Cystathionine => NH3 + L-Cysteine + 2-Oxobutyrate  (cytosol)
   Genes: 47715__SBML_DOTbSBML_DOT__peg_._2115 or 47715__SBML_DOTbSBML_DOT__peg_._2729

14. S-Adenosyl-L-methionine:glycine N-methyltransferase, EC 2.1.1.156, 2.1.1.162, 2.1.1.20
   S-Adenosyl-homocysteine + H+ + Sarcosine => S-Adenosyl-L-methionine + Glycine  (cytosol)

15. 5,10-Methylenetetrahydrofolate:glycine hydroxymethyltransferase, EC 2.1.2.1
   H2O + Glycine + 5-10-Methylenetetrahydrofolate <=> L-Serine + Tetrahydrofolate  (cytosol)
   Genes: 47715__SBML_DOTbSBML_DOT__peg_._3489 or 47715__SBML_DOTbSBML_DOT__peg_._449

16. L-serine ammonia-lyase, EC 4.2.1.13, 4.3.1.17, 4.3.1.19
   L-Serine => NH3 + Pyruvate  (cytosol)
   Genes: 47715__SBML_DOTbSBML_DOT__peg_._2756 and 47715__SBML_DOTbSBML_DOT__peg_._2757

17. L-serine hydro-lyase [adding 1-C-(indol-3-yl)glycerol 3-phosphate; L-tryptophan and glyceraldehyde-3-phosphate-forming], EC 4.2.1.20
   L-Serine + Indoleglycerol phosphate => H2O + L-Tryptophan + Glyceraldehyde3-phosphate  (cytosol)
   Genes: (47715__SBML_DOTbSBML_DOT__peg_._3469 or 47715__SBML_DOTbSBML_DOT__peg_._694) and 47715__SBML_DOTbSBML_DOT__peg_._2611

18. S-aminomethyldihydrolipoylprotein:(6S)-tetrahydrofolate aminomethyltransferase (ammonia-forming), EC 2.1.2.10
   Tetrahydrofolate + S-Aminomethyldihydrolipoylprotein => NH3 + 5-10-Methylenetetrahydrofolate + Dihydrolipolprotein  (cytosol)
   Genes: 47715__SBML_DOTbSBML_DOT__peg_._1633 or 47715__SBML_DOTbSBML_DOT__peg_._1757

19. dihydrolipoylprotein:NAD+ oxidoreductase, EC 1.8.1.4
   NAD + Dihydrolipolprotein <=> NADH + H+ + Lipoylprotein  (cytosol)
   Genes: 47715__SBML_DOTbSBML_DOT__peg_._1633 or 47715__SBML_DOTbSBML_DOT__peg_._1633

20. L-Arginine:glycine amidinotransferase, EC 2.1.4.1
   Glycine + L-Arginine <=> Ornithine + Glycocyamine  (cytosol)
   Genes: 47715__SBML_DOTbSBML_DOT__peg_._1196

Genes: 47715__SBML_DOTbSBML_DOT__peg_._2756, 47715__SBML_DOTbSBML_DOT__peg_._2757, 47715__SBML_DOTbSBML_DOT__peg_._1633, 47715__SBML_DOTbSBML_DOT__peg_._2950, 47715__SBML_DOTbSBML_DOT__peg_._3186, 47715__SBML_DOTbSBML_DOT__peg_._3518, 47715__SBML_DOTbSBML_DOT__peg_._1916, 47715__SBML_DOTbSBML_DOT__peg_._3489, 47715__SBML_DOTbSBML_DOT__peg_._449, 47715__SBML_DOTbSBML_DOT__peg_._1759, 47715__SBML_DOTbSBML_DOT__peg_._3187, 47715__SBML_DOTbSBML_DOT__peg_._2554, 47715__SBML_DOTbSBML_DOT__peg_._1363, 47715__SBML_DOTbSBML_DOT__peg_._755, 47715__SBML_DOTbSBML_DOT__peg_._1134, 47715__SBML_DOTbSBML_DOT__peg_._219, 47715__SBML_DOTbSBML_DOT__peg_._1196, 47715__SBML_DOTbSBML_DOT__peg_._1962, 47715__SBML_DOTbSBML_DOT__peg_._2025, 47715__SBML_DOTbSBML_DOT__peg_._2690, 47715__SBML_DOTbSBML_DOT__peg_._1760, 47715__SBML_DOTbSBML_DOT__peg_._3113, 47715__SBML_DOTbSBML_DOT__peg_._3328, 47715__SBML_DOTbSBML_DOT__peg_._886, 47715__SBML_DOTbSBML_DOT__peg_._1757, 47715__SBML_DOTbSBML_DOT__peg_._2115, 47715__SBML_DOTbSBML_DOT__peg_._2729, 47715__SBML_DOTbSBML_DOT__peg_._3469, 47715__SBML_DOTbSBML_DOT__peg_._694, 47715__SBML_DOTbSBML_DOT__peg_._2611

Subsystem: Glycine, serine and threonine metabolism